P3_B4 (Mvgnu/glyclact): ATP-driven transport
Organism: an organism or community that the file does not name
11 reactions and 16 genes.
The model file names no subsystems; reactions are grouped by the subsystem or pathway that their identifiers have in BiGG, VMH, KEGG or MetaCyc, so a group may be only a fragment of its pathway.

reaction | equation | compartment | EC | gene rule | PMID
ARGabc: L-arginine transport via ABC system | L-Arginine [extracellular space] + ATP [cytosol] + H2O [cytosol] => ADP [cytosol] + L-Arginine [cytosol] + H+ [cytosol] + Phosphate [cytosol] | several | 3.6.3.21 | IMMFLOJA_01486 or IMMFLOJA_03739 or IMMFLOJA_03894 or IMMFLOJA_03896 or (IMMFLOJA_01486 and IMMFLOJA_01487 and IMMFLOJA_01488) | -
ASNabc: L-asparagine transport via ABC system | L-Asparagine [extracellular space] + ATP [cytosol] + H2O [cytosol] => ADP [cytosol] + L-Asparagine [cytosol] + H+ [cytosol] + Phosphate [cytosol] | several | - | IMMFLOJA_01486 or IMMFLOJA_03739 or IMMFLOJA_03896 | -
GLYabc: Glycine transport via ABC system | ATP [cytosol] + Glycine [extracellular space] + H2O [cytosol] => ADP [cytosol] + Glycine [cytosol] + H+ [cytosol] + Phosphate [cytosol] | several | - | IMMFLOJA_01486 or IMMFLOJA_03739 or IMMFLOJA_03896 | -
LYSabc: L-lysine transport via ABC system | ATP [cytosol] + H2O [cytosol] + L-Lysine [extracellular space] => ADP [cytosol] + H+ [cytosol] + L-Lysine [cytosol] + Phosphate [cytosol] | several | 3.6.3.21 | IMMFLOJA_01486 or IMMFLOJA_03739 or IMMFLOJA_03896 | -
NAabc | ATP [cytosol] + H2O [cytosol] + Sodium [extracellular space] => ADP [cytosol] + H+ [cytosol] + Sodium [cytosol] + Phosphate [cytosol] | several | - | IMMFLOJA_00276 or IMMFLOJA_00594 | -
NO3abc | ATP [cytosol] + H2O [cytosol] + Nitrate [extracellular space] => ADP [cytosol] + H+ [cytosol] + Nitrate [cytosol] + Phosphate [cytosol] | several | - | IMMFLOJA_04297 or IMMFLOJA_04298 or (IMMFLOJA_03869 and IMMFLOJA_03870 and IMMFLOJA_04500) | -
PHEabc | ATP [cytosol] + H2O [cytosol] + L-Phenylalanine [extracellular space] => ADP [cytosol] + H+ [cytosol] + L-Phenylalanine [cytosol] + Phosphate [cytosol] | several | - | IMMFLOJA_01486 or IMMFLOJA_03739 or IMMFLOJA_03896 | -
SERabc: L-serine transport via ABC system | ATP [cytosol] + H2O [cytosol] + L-Serine [extracellular space] => ADP [cytosol] + H+ [cytosol] + Phosphate [cytosol] + L-Serine [cytosol] | several | - | IMMFLOJA_01486 or IMMFLOJA_03739 or IMMFLOJA_03896 | -
THRabc: L-threonine transport via ABC system | ATP [cytosol] + H2O [cytosol] + L-Threonine [extracellular space] => ADP [cytosol] + H+ [cytosol] + Phosphate [cytosol] + L-Threonine [cytosol] | several | - | IMMFLOJA_01486 or IMMFLOJA_03739 or IMMFLOJA_03896 or (IMMFLOJA_00711 and IMMFLOJA_00712 and IMMFLOJA_00713) | -
TRPabc | ATP [cytosol] + H2O [cytosol] + L-Tryptophan [extracellular space] => ADP [cytosol] + H+ [cytosol] + Phosphate [cytosol] + L-Tryptophan [cytosol] | several | - | IMMFLOJA_01486 or IMMFLOJA_03739 or IMMFLOJA_03896 | -
TYRabc | ATP [cytosol] + H2O [cytosol] + L-Tyrosine [extracellular space] => ADP [cytosol] + H+ [cytosol] + Phosphate [cytosol] + L-Tyrosine [cytosol] | several | - | IMMFLOJA_01486 or IMMFLOJA_03739 or IMMFLOJA_03896 | -